# Fatty acid metabolism - Aeromonas hydrophila AH10
KEGG pathway ahi01212
Organism: Aeromonas hydrophila AH10 (Prokaryotes > Bacteria > other Gammaproteobacteria > Aeromonas)
Genes are placed on KEGG's reference pathway by orthology. The organism may not use every step.
Class: Pathway map

## Fatty acid biosynthesis, elongation (module M00083, complete in this genome)
Step 1: Acetyl-[acyl-carrier protein] + Malonyl-[acyl-carrier protein] => Acetoacetyl-[acp]. Acetyl-[acyl-carrier protein] + Malonyl-[acyl-carrier protein] <=> Acetoacetyl-[acp] + CO2 + Acyl-carrier protein (R04355, EC 2.3.1.179, 2.3.1.41). Catalysed by 3-oxoacyl-[acyl-carrier-protein] synthase I: VU14_04735, VU14_12630; 3-oxoacyl-[acyl-carrier-protein] synthase II: VU14_04750, VU14_11250.
Step 2: Acetoacetyl-[acp] => (3R)-3-Hydroxybutanoyl-[acyl-carrier protein]. (3R)-3-Hydroxybutanoyl-[acyl-carrier protein] + NADP+ <=> Acetoacetyl-[acp] + NADPH + H+ (R04533, EC 1.1.1.100). Catalysed by 3-oxoacyl-[acyl-carrier protein] reductase: fabG (VU14_04745), fabG (VU14_09825), fabG (VU14_11240).
Step 3: (3R)-3-Hydroxybutanoyl-[acyl-carrier protein] => But-2-enoyl-[acyl-carrier protein]. (3R)-3-Hydroxybutanoyl-[acyl-carrier protein] <=> But-2-enoyl-[acyl-carrier protein] + H2O (R04428, EC 4.2.1.59). Catalysed by 3-hydroxyacyl-[acyl-carrier protein] dehydratase / trans-2-decenoyl-[acyl-carrier protein] isomerase: VU14_11445; 3-hydroxyacyl-[acyl-carrier-protein] dehydratase: VU14_16755.
Step 4: But-2-enoyl-[acyl-carrier protein] => Butyryl-[acp]. Butyryl-[acp] + NAD+ <=> But-2-enoyl-[acyl-carrier protein] + NADH + H+ (R04429, EC 1.3.1.9). Catalysed by enoyl-[acyl-carrier protein] reductase / trans-2-enoyl-CoA reductase (NAD+): VU14_00455, VU14_08605.
Step 5: Butyryl-[acp] + Malonyl-[acyl-carrier protein] => 3-Oxohexanoyl-[acp]. Butyryl-[acp] + Malonyl-[acyl-carrier protein] <=> 3-Oxohexanoyl-[acp] + CO2 + Acyl-carrier protein (R04952, EC 2.3.1.179, 2.3.1.41). Catalysed by 3-oxoacyl-[acyl-carrier-protein] synthase I: VU14_04735, VU14_12630; 3-oxoacyl-[acyl-carrier-protein] synthase II: VU14_04750, VU14_11250.
Step 6: 3-Oxohexanoyl-[acp] => (3R)-3-Hydroxyhexanoyl-[acyl-carrier protein]. (3R)-3-Hydroxyhexanoyl-[acyl-carrier protein] + NADP+ <=> 3-Oxohexanoyl-[acp] + NADPH + H+ (R04953, EC 1.1.1.100). Catalysed by 3-oxoacyl-[acyl-carrier protein] reductase: fabG.
Step 7: (3R)-3-Hydroxyhexanoyl-[acyl-carrier protein] => trans-Hex-2-enoyl-[acp]. (3R)-3-Hydroxyhexanoyl-[acyl-carrier protein] <=> trans-Hex-2-enoyl-[acp] + H2O (R04954, EC 4.2.1.59). Catalysed by 3-hydroxyacyl-[acyl-carrier protein] dehydratase / trans-2-decenoyl-[acyl-carrier protein] isomerase: VU14_11445; 3-hydroxyacyl-[acyl-carrier-protein] dehydratase: VU14_16755.
Step 8: trans-Hex-2-enoyl-[acp] => Hexanoyl-[acp]. Hexanoyl-[acp] + NAD+ <=> trans-Hex-2-enoyl-[acp] + NADH + H+ (R04955, EC 1.3.1.9). Catalysed by enoyl-[acyl-carrier protein] reductase / trans-2-enoyl-CoA reductase (NAD+): VU14_00455, VU14_08605.
Step 9: Hexanoyl-[acp] + Malonyl-[acyl-carrier protein] => 3-Oxooctanoyl-[acp]. Hexanoyl-[acp] + Malonyl-[acyl-carrier protein] <=> 3-Oxooctanoyl-[acp] + CO2 + Acyl-carrier protein (R04957, EC 2.3.1.179, 2.3.1.41). Catalysed by 3-oxoacyl-[acyl-carrier-protein] synthase I: VU14_04735, VU14_12630; 3-oxoacyl-[acyl-carrier-protein] synthase II: VU14_04750, VU14_11250.
Step 10: 3-Oxooctanoyl-[acp] => (3R)-3-Hydroxyoctanoyl-[acyl-carrier protein]. (3R)-3-Hydroxyoctanoyl-[acyl-carrier protein] + NADP+ <=> 3-Oxooctanoyl-[acp] + NADPH + H+ (R04536, EC 1.1.1.100). Catalysed by 3-oxoacyl-[acyl-carrier protein] reductase: fabG.
Step 11: (3R)-3-Hydroxyoctanoyl-[acyl-carrier protein] => trans-Oct-2-enoyl-[acp]. (3R)-3-Hydroxyoctanoyl-[acyl-carrier protein] <=> trans-Oct-2-enoyl-[acp] + H2O (R04537, EC 4.2.1.59). Catalysed by 3-hydroxyacyl-[acyl-carrier protein] dehydratase / trans-2-decenoyl-[acyl-carrier protein] isomerase: VU14_11445; 3-hydroxyacyl-[acyl-carrier-protein] dehydratase: VU14_16755.
Step 12: trans-Oct-2-enoyl-[acp] => Octanoyl-[acp]. Octanoyl-[acp] + NAD+ <=> trans-Oct-2-enoyl-[acp] + NADH + H+ (R04958, EC 1.3.1.9). Catalysed by enoyl-[acyl-carrier protein] reductase / trans-2-enoyl-CoA reductase (NAD+): VU14_00455, VU14_08605.
Step 13: Octanoyl-[acp] + Malonyl-[acyl-carrier protein] => 3-Oxodecanoyl-[acp]. Octanoyl-[acp] + Malonyl-[acyl-carrier protein] <=> 3-Oxodecanoyl-[acp] + CO2 + Acyl-carrier protein (R04960, EC 2.3.1.179, 2.3.1.41). Catalysed by 3-oxoacyl-[acyl-carrier-protein] synthase I: VU14_04735, VU14_12630; 3-oxoacyl-[acyl-carrier-protein] synthase II: VU14_04750, VU14_11250.
Step 14: 3-Oxodecanoyl-[acp] => (3R)-3-Hydroxydecanoyl-[acyl-carrier protein]. (3R)-3-Hydroxydecanoyl-[acyl-carrier protein] + NADP+ <=> 3-Oxodecanoyl-[acp] + NADPH (R04534, EC 1.1.1.100). Catalysed by 3-oxoacyl-[acyl-carrier protein] reductase: fabG.
Step 15: (3R)-3-Hydroxydecanoyl-[acyl-carrier protein] => trans-Dec-2-enoyl-[acp]. (3R)-3-Hydroxydecanoyl-[acyl-carrier protein] <=> trans-Dec-2-enoyl-[acp] + H2O (R04535, EC 4.2.1.59). Catalysed by 3-hydroxyacyl-[acyl-carrier protein] dehydratase / trans-2-decenoyl-[acyl-carrier protein] isomerase: VU14_11445; 3-hydroxyacyl-[acyl-carrier-protein] dehydratase: VU14_16755.
Step 16: trans-Dec-2-enoyl-[acp] => Decanoyl-[acp]. Decanoyl-[acp] + NAD+ <=> trans-Dec-2-enoyl-[acp] + NADH + H+ (R04961, EC 1.3.1.9). Catalysed by enoyl-[acyl-carrier protein] reductase / trans-2-enoyl-CoA reductase (NAD+): VU14_00455, VU14_08605.
Step 17: Decanoyl-[acp] + Malonyl-[acyl-carrier protein] => 3-Oxododecanoyl-[acp]. Decanoyl-[acp] + Malonyl-[acyl-carrier protein] <=> 3-Oxododecanoyl-[acp] + CO2 + Acyl-carrier protein (R04963, EC 2.3.1.179, 2.3.1.41). Catalysed by 3-oxoacyl-[acyl-carrier-protein] synthase I: VU14_04735, VU14_12630; 3-oxoacyl-[acyl-carrier-protein] synthase II: VU14_04750, VU14_11250.
Step 18: 3-Oxododecanoyl-[acp] => (3R)-3-Hydroxydodecanoyl-[acyl-carrier protein]. (3R)-3-Hydroxydodecanoyl-[acyl-carrier protein] + NADP+ <=> 3-Oxododecanoyl-[acp] + NADPH + H+ (R04964, EC 1.1.1.100). Catalysed by 3-oxoacyl-[acyl-carrier protein] reductase: fabG.
Step 19: (3R)-3-Hydroxydodecanoyl-[acyl-carrier protein] => trans-Dodec-2-enoyl-[acp]. (3R)-3-Hydroxydodecanoyl-[acyl-carrier protein] <=> trans-Dodec-2-enoyl-[acp] + H2O (R04965, EC 4.2.1.59). Catalysed by 3-hydroxyacyl-[acyl-carrier protein] dehydratase / trans-2-decenoyl-[acyl-carrier protein] isomerase: VU14_11445; 3-hydroxyacyl-[acyl-carrier-protein] dehydratase: VU14_16755.
Step 20: trans-Dodec-2-enoyl-[acp] => Dodecanoyl-[acyl-carrier protein]. Dodecanoyl-[acyl-carrier protein] + NAD+ <=> trans-Dodec-2-enoyl-[acp] + NADH + H+ (R04724, EC 1.3.1.9). Catalysed by enoyl-[acyl-carrier protein] reductase / trans-2-enoyl-CoA reductase (NAD+): VU14_00455, VU14_08605.
Step 21: Dodecanoyl-[acyl-carrier protein] + Malonyl-[acyl-carrier protein] => 3-Oxotetradecanoyl-[acp]. Dodecanoyl-[acyl-carrier protein] + Malonyl-[acyl-carrier protein] <=> 3-Oxotetradecanoyl-[acp] + CO2 + Acyl-carrier protein (R04726, EC 2.3.1.179, 2.3.1.41). Catalysed by 3-oxoacyl-[acyl-carrier-protein] synthase I: VU14_04735, VU14_12630; 3-oxoacyl-[acyl-carrier-protein] synthase II: VU14_04750, VU14_11250.
Step 22: 3-Oxotetradecanoyl-[acp] => (3R)-3-Hydroxytetradecanoyl-[acyl-carrier protein]. (3R)-3-Hydroxytetradecanoyl-[acyl-carrier protein] + NADP+ <=> 3-Oxotetradecanoyl-[acp] + NADPH + H+ (R04566, EC 1.1.1.100). Catalysed by 3-oxoacyl-[acyl-carrier protein] reductase: fabG.
Step 23: (3R)-3-Hydroxytetradecanoyl-[acyl-carrier protein] => trans-Tetradec-2-enoyl-[acp]. (3R)-3-Hydroxytetradecanoyl-[acyl-carrier protein] <=> trans-Tetradec-2-enoyl-[acp] + H2O (R04568, EC 4.2.1.59). Catalysed by 3-hydroxyacyl-[acyl-carrier protein] dehydratase / trans-2-decenoyl-[acyl-carrier protein] isomerase: VU14_11445; 3-hydroxyacyl-[acyl-carrier-protein] dehydratase: VU14_16755.
Step 24: trans-Tetradec-2-enoyl-[acp] => Tetradecanoyl-[acp]. Tetradecanoyl-[acp] + NAD+ <=> trans-Tetradec-2-enoyl-[acp] + NADH + H+ (R04966, EC 1.3.1.9). Catalysed by enoyl-[acyl-carrier protein] reductase / trans-2-enoyl-CoA reductase (NAD+): VU14_00455, VU14_08605.
Step 25: Tetradecanoyl-[acp] + Malonyl-[acyl-carrier protein] => 3-Oxohexadecanoyl-[acp]. Tetradecanoyl-[acp] + Malonyl-[acyl-carrier protein] <=> 3-Oxohexadecanoyl-[acp] + CO2 + Acyl-carrier protein (R04968, EC 2.3.1.179, 2.3.1.41). Catalysed by 3-oxoacyl-[acyl-carrier-protein] synthase I: VU14_04735, VU14_12630; 3-oxoacyl-[acyl-carrier-protein] synthase II: VU14_04750, VU14_11250.
Step 26: 3-Oxohexadecanoyl-[acp] => (3R)-3-Hydroxypalmitoyl-[acyl-carrier protein]. (3R)-3-Hydroxypalmitoyl-[acyl-carrier protein] + NADP+ <=> 3-Oxohexadecanoyl-[acp] + NADPH + H+ (R04543, EC 1.1.1.100). Catalysed by 3-oxoacyl-[acyl-carrier protein] reductase: fabG.
Step 27: (3R)-3-Hydroxypalmitoyl-[acyl-carrier protein] => trans-Hexadec-2-enoyl-[acp]. (3R)-3-Hydroxypalmitoyl-[acyl-carrier protein] <=> trans-Hexadec-2-enoyl-[acp] + H2O (R04544, EC 4.2.1.59). Catalysed by 3-hydroxyacyl-[acyl-carrier protein] dehydratase / trans-2-decenoyl-[acyl-carrier protein] isomerase: VU14_11445; 3-hydroxyacyl-[acyl-carrier-protein] dehydratase: VU14_16755.
Step 28: trans-Hexadec-2-enoyl-[acp] => Hexadecanoyl-[acp]. Hexadecanoyl-[acp] + NAD+ <=> trans-Hexadec-2-enoyl-[acp] + NADH + H+ (R04969, EC 1.3.1.9). Catalysed by enoyl-[acyl-carrier protein] reductase / trans-2-enoyl-CoA reductase (NAD+): VU14_00455, VU14_08605.

## beta-Oxidation (module M00087, complete in this genome)
Step 1: Palmitoyl-CoA => trans-Hexadec-2-enoyl-CoA. Palmitoyl-CoA + FAD <=> trans-Hexadec-2-enoyl-CoA + FADH2 (R01279, EC 1.3.99.-). Catalysed by acyl-CoA dehydrogenase: fadE (VU14_14695), VU14_15785.
Step 2: trans-Hexadec-2-enoyl-CoA <=> (S)-3-Hydroxyhexadecanoyl-CoA. (S)-3-Hydroxyhexadecanoyl-CoA <=> trans-Hexadec-2-enoyl-CoA + H2O (R04738, EC 4.2.1.17). Catalysed by 3-hydroxyacyl-CoA dehydrogenase / enoyl-CoA hydratase / 3-hydroxybutyryl-CoA epimerase: fadJ (VU14_10170); 3-hydroxyacyl-CoA dehydrogenase / enoyl-CoA hydratase / 3-hydroxybutyryl-CoA epimerase / enoyl-CoA isomerase: fadB (VU14_21775).
Step 3: (S)-3-Hydroxyhexadecanoyl-CoA <=> 3-Oxopalmitoyl-CoA. (S)-3-Hydroxyhexadecanoyl-CoA + NAD+ <=> 3-Oxopalmitoyl-CoA + NADH + H+ (R04737, EC 1.1.1.35). Catalysed by 3-hydroxyacyl-CoA dehydrogenase / enoyl-CoA hydratase / 3-hydroxybutyryl-CoA epimerase: fadJ; 3-hydroxyacyl-CoA dehydrogenase / enoyl-CoA hydratase / 3-hydroxybutyryl-CoA epimerase / enoyl-CoA isomerase: fadB.
Step 4: 3-Oxopalmitoyl-CoA <=> Tetradecanoyl-CoA + Acetyl-CoA. Tetradecanoyl-CoA + Acetyl-CoA <=> CoA + 3-Oxopalmitoyl-CoA (R03991, EC 2.3.1.16). Catalysed by acetyl-CoA acyltransferase: VU14_10165, fadA (VU14_21780).
Step 5: Tetradecanoyl-CoA => trans-Tetradec-2-enoyl-CoA. Tetradecanoyl-CoA + FAD <=> trans-Tetradec-2-enoyl-CoA + FADH2 (R03990, EC 1.3.99.-). Catalysed by acyl-CoA dehydrogenase: fadE, VU14_15785.
Step 6: trans-Tetradec-2-enoyl-CoA <=> (S)-3-Hydroxytetradecanoyl-CoA. (S)-3-Hydroxytetradecanoyl-CoA <=> trans-Tetradec-2-enoyl-CoA + H2O (R04740, EC 4.2.1.17). Catalysed by 3-hydroxyacyl-CoA dehydrogenase / enoyl-CoA hydratase / 3-hydroxybutyryl-CoA epimerase: fadJ; 3-hydroxyacyl-CoA dehydrogenase / enoyl-CoA hydratase / 3-hydroxybutyryl-CoA epimerase / enoyl-CoA isomerase: fadB.
Step 7: (S)-3-Hydroxytetradecanoyl-CoA <=> 3-Oxotetradecanoyl-CoA. (S)-3-Hydroxytetradecanoyl-CoA + NAD+ <=> 3-Oxotetradecanoyl-CoA + NADH (R04739, EC 1.1.1.35). Catalysed by 3-hydroxyacyl-CoA dehydrogenase / enoyl-CoA hydratase / 3-hydroxybutyryl-CoA epimerase: fadJ; 3-hydroxyacyl-CoA dehydrogenase / enoyl-CoA hydratase / 3-hydroxybutyryl-CoA epimerase / enoyl-CoA isomerase: fadB.
Step 8: 3-Oxotetradecanoyl-CoA <=> Lauroyl-CoA + Acetyl-CoA. Lauroyl-CoA + Acetyl-CoA <=> CoA + 3-Oxotetradecanoyl-CoA (R03858, EC 2.3.1.16). Catalysed by acetyl-CoA acyltransferase: VU14_10165, fadA.
Step 9: Lauroyl-CoA => 2-trans-Dodecenoyl-CoA. Lauroyl-CoA + FAD <=> 2-trans-Dodecenoyl-CoA + FADH2 (R03857, EC 1.3.99.-). Catalysed by acyl-CoA dehydrogenase: fadE, VU14_15785.
Step 10: 2-trans-Dodecenoyl-CoA <=> (S)-3-Hydroxydodecanoyl-CoA. (S)-3-Hydroxydodecanoyl-CoA <=> 2-trans-Dodecenoyl-CoA + H2O (R04170, EC 4.2.1.17). Catalysed by 3-hydroxyacyl-CoA dehydrogenase / enoyl-CoA hydratase / 3-hydroxybutyryl-CoA epimerase: fadJ; 3-hydroxyacyl-CoA dehydrogenase / enoyl-CoA hydratase / 3-hydroxybutyryl-CoA epimerase / enoyl-CoA isomerase: fadB.
Step 11: (S)-3-Hydroxydodecanoyl-CoA <=> 3-Oxododecanoyl-CoA. (S)-3-Hydroxydodecanoyl-CoA + NAD+ <=> 3-Oxododecanoyl-CoA + NADH + H+ (R04741, EC 1.1.1.35). Catalysed by 3-hydroxyacyl-CoA dehydrogenase / enoyl-CoA hydratase / 3-hydroxybutyryl-CoA epimerase: fadJ; 3-hydroxyacyl-CoA dehydrogenase / enoyl-CoA hydratase / 3-hydroxybutyryl-CoA epimerase / enoyl-CoA isomerase: fadB.
Step 12: 3-Oxododecanoyl-CoA <=> Decanoyl-CoA + Acetyl-CoA. Decanoyl-CoA + Acetyl-CoA <=> CoA + 3-Oxododecanoyl-CoA (R04742, EC 2.3.1.16). Catalysed by acetyl-CoA acyltransferase: VU14_10165, fadA.
Step 13: Decanoyl-CoA => trans-Dec-2-enoyl-CoA. Decanoyl-CoA + FAD <=> trans-Dec-2-enoyl-CoA + FADH2 (R04754, EC 1.3.99.-). Catalysed by acyl-CoA dehydrogenase: fadE, VU14_15785.
Step 14: trans-Dec-2-enoyl-CoA <=> (S)-Hydroxydecanoyl-CoA. (S)-Hydroxydecanoyl-CoA <=> trans-Dec-2-enoyl-CoA + H2O (R04744, EC 4.2.1.17). Catalysed by 3-hydroxyacyl-CoA dehydrogenase / enoyl-CoA hydratase / 3-hydroxybutyryl-CoA epimerase: fadJ; 3-hydroxyacyl-CoA dehydrogenase / enoyl-CoA hydratase / 3-hydroxybutyryl-CoA epimerase / enoyl-CoA isomerase: fadB.
Step 15: (S)-Hydroxydecanoyl-CoA <=> 3-Oxodecanoyl-CoA. Reaction R04743. No gene is listed for this step.
Step 16: 3-Oxodecanoyl-CoA <=> Octanoyl-CoA + Acetyl-CoA. Octanoyl-CoA + Acetyl-CoA <=> CoA + 3-Oxodecanoyl-CoA (R03778, EC 2.3.1.16). Catalysed by acetyl-CoA acyltransferase: VU14_10165, fadA.
Step 17: Octanoyl-CoA => trans-Oct-2-enoyl-CoA. Octanoyl-CoA + FAD <=> trans-Oct-2-enoyl-CoA + FADH2 (R03777, EC 1.3.99.-). Catalysed by acyl-CoA dehydrogenase: fadE, VU14_15785.
Step 18: trans-Oct-2-enoyl-CoA <=> (S)-3-Hydroxyoctanoyl-CoA. (S)-3-Hydroxyoctanoyl-CoA <=> trans-Oct-2-enoyl-CoA + H2O (R04746, EC 4.2.1.17). Catalysed by 3-hydroxyacyl-CoA dehydrogenase / enoyl-CoA hydratase / 3-hydroxybutyryl-CoA epimerase: fadJ; 3-hydroxyacyl-CoA dehydrogenase / enoyl-CoA hydratase / 3-hydroxybutyryl-CoA epimerase / enoyl-CoA isomerase: fadB.
Step 19: (S)-3-Hydroxyoctanoyl-CoA <=> 3-Oxooctanoyl-CoA. (S)-3-Hydroxyoctanoyl-CoA + NAD+ <=> 3-Oxooctanoyl-CoA + NADH + H+ (R04745, EC 1.1.1.35). Catalysed by 3-hydroxyacyl-CoA dehydrogenase / enoyl-CoA hydratase / 3-hydroxybutyryl-CoA epimerase: fadJ; 3-hydroxyacyl-CoA dehydrogenase / enoyl-CoA hydratase / 3-hydroxybutyryl-CoA epimerase / enoyl-CoA isomerase: fadB.
Step 20: 3-Oxooctanoyl-CoA <=> Hexanoyl-CoA + Acetyl-CoA. Hexanoyl-CoA + Acetyl-CoA <=> CoA + 3-Oxooctanoyl-CoA (R04747, EC 2.3.1.16). Catalysed by acetyl-CoA acyltransferase: VU14_10165, fadA.
Step 21: Hexanoyl-CoA => trans-Hex-2-enoyl-CoA. Hexanoyl-CoA + FAD <=> trans-Hex-2-enoyl-CoA + FADH2 (R04751, EC 1.3.99.-). Catalysed by acyl-CoA dehydrogenase: fadE, VU14_15785.
Step 22: trans-Hex-2-enoyl-CoA <=> (S)-Hydroxyhexanoyl-CoA. (S)-Hydroxyhexanoyl-CoA <=> trans-Hex-2-enoyl-CoA + H2O (R04749, EC 4.2.1.17). Catalysed by 3-hydroxyacyl-CoA dehydrogenase / enoyl-CoA hydratase / 3-hydroxybutyryl-CoA epimerase: fadJ; 3-hydroxyacyl-CoA dehydrogenase / enoyl-CoA hydratase / 3-hydroxybutyryl-CoA epimerase / enoyl-CoA isomerase: fadB.
Step 23: (S)-Hydroxyhexanoyl-CoA <=> 3-Oxohexanoyl-CoA. (S)-Hydroxyhexanoyl-CoA + NAD+ <=> 3-Oxohexanoyl-CoA + NADH + H+ (R04748, EC 1.1.1.35). Catalysed by 3-hydroxyacyl-CoA dehydrogenase / enoyl-CoA hydratase / 3-hydroxybutyryl-CoA epimerase: fadJ; 3-hydroxyacyl-CoA dehydrogenase / enoyl-CoA hydratase / 3-hydroxybutyryl-CoA epimerase / enoyl-CoA isomerase: fadB.
Step 24: 3-Oxohexanoyl-CoA <=> Butanoyl-CoA + Acetyl-CoA. Acetyl-CoA + Butanoyl-CoA <=> CoA + 3-Oxohexanoyl-CoA (R01177, EC 2.3.1.16, 2.3.1.9). Catalysed by acetyl-CoA C-acetyltransferase: VU14_10105; acetyl-CoA acyltransferase: VU14_10165, fadA.
Step 25: Butanoyl-CoA <=> Crotonoyl-CoA. Butanoyl-CoA + FAD <=> FADH2 + Crotonoyl-CoA (R01175, EC 1.3.99.-). Catalysed by acyl-CoA dehydrogenase: fadE, VU14_15785.
Step 26: Crotonoyl-CoA <=> (S)-3-Hydroxybutanoyl-CoA. (S)-3-Hydroxybutanoyl-CoA <=> Crotonoyl-CoA + H2O (R03026, EC 4.2.1.17). Catalysed by 3-hydroxyacyl-CoA dehydrogenase / enoyl-CoA hydratase / 3-hydroxybutyryl-CoA epimerase: fadJ; 3-hydroxyacyl-CoA dehydrogenase / enoyl-CoA hydratase / 3-hydroxybutyryl-CoA epimerase / enoyl-CoA isomerase: fadB.
Step 27: (S)-3-Hydroxybutanoyl-CoA <=> Acetoacetyl-CoA. (S)-3-Hydroxybutanoyl-CoA + NAD+ <=> Acetoacetyl-CoA + NADH + H+ (R01975, EC 1.1.1.35). Catalysed by 3-hydroxyacyl-CoA dehydrogenase / enoyl-CoA hydratase / 3-hydroxybutyryl-CoA epimerase: fadJ; 3-hydroxyacyl-CoA dehydrogenase / enoyl-CoA hydratase / 3-hydroxybutyryl-CoA epimerase / enoyl-CoA isomerase: fadB.
Step 28: Acetoacetyl-CoA <=> Acetyl-CoA. 2 Acetyl-CoA <=> CoA + Acetoacetyl-CoA (R00238, EC 2.3.1.16, 2.3.1.9). Catalysed by acetyl-CoA C-acetyltransferase: VU14_10105; acetyl-CoA acyltransferase: VU14_10165, fadA.

## Fatty acid biosynthesis, initiation (module M00082, complete in this genome)
Step 1: Acetyl-CoA => Malonyl-CoA. ATP + Acetyl-CoA + HCO3- <=> ADP + Orthophosphate + Malonyl-CoA (R00742, EC 6.4.1.2). Catalysed by acetyl-CoA carboxylase, biotin carboxylase subunit: VU14_04930; acetyl-CoA carboxylase carboxyl transferase subunit alpha: VU14_16730; acetyl-CoA carboxylase carboxyl transferase subunit beta: VU14_08355; acetyl-CoA carboxylase biotin carboxyl carrier protein: VU14_04935.
Step 2: Malonyl-CoA => Malonyl-[acyl-carrier protein]. Malonyl-CoA + Acyl-carrier protein <=> CoA + Malonyl-[acyl-carrier protein] (R01626, EC 2.3.1.39). Catalysed by [acyl-carrier-protein] S-malonyltransferase: VU14_11235.
Step 3: From the substrate of step 1: Acetyl-CoA => Acetyl-[acyl-carrier protein]. Reaction R01624. No gene is listed for this step.
Step 4: Acetyl-[acyl-carrier protein] + Malonyl-[acyl-carrier protein] => Acetoacetyl-[acp]. Reaction R04355 (VU14_04735, VU14_12630, VU14_04750, VU14_11250), as in step 1 of module M00083.
- Alternative to steps 3-4: Acetyl-CoA + Malonyl-[acyl-carrier protein] => Acetoacetyl-[acp]. Acetyl-CoA + Malonyl-[acyl-carrier protein] <=> Acetoacetyl-[acp] + CoA + CO2 (R10707, EC 2.3.1.180). Catalysed by 3-oxoacyl-[acyl-carrier-protein] synthase III: VU14_11230, VU14_17325.

## Further reactions
- Hexadecanoic acid => Palmitoyl-CoA. ATP + Hexadecanoic acid + CoA <=> AMP + Palmitoyl-CoA + Diphosphate (R01280, EC 6.2.1.3). Catalysed by long-chain-fatty-acid---CoA ligase: VU14_10395, VU14_12760, VU14_18895.
- Hexadecanoyl-[acp] => 3-Oxostearoyl-[acp]. Hexadecanoyl-[acp] + Malonyl-[acyl-carrier protein] <=> 3-Oxostearoyl-[acp] + Acyl-carrier protein + CO2 (R07762, EC 2.3.1.179, 2.3.1.41). Catalysed by 3-oxoacyl-[acyl-carrier-protein] synthase I: VU14_04735, VU14_12630; 3-oxoacyl-[acyl-carrier-protein] synthase II: VU14_04750, VU14_11250.
- 3-Oxostearoyl-[acp] => (3R)-3-Hydroxyoctadecanoyl-[acyl-carrier protein]. 3-Oxostearoyl-[acp] + NADPH + H+ <=> (3R)-3-Hydroxyoctadecanoyl-[acyl-carrier protein] + NADP+ (R07763, EC 1.1.1.100). Catalysed by 3-oxoacyl-[acyl-carrier protein] reductase: fabG.
- (3R)-3-Hydroxyoctadecanoyl-[acyl-carrier protein] => (2E)-Octadecenoyl-[acp]. (3R)-3-Hydroxyoctadecanoyl-[acyl-carrier protein] <=> (2E)-Octadecenoyl-[acp] + H2O (R07764, EC 2.3.1.-, 4.2.1.-). Catalysed by 3-hydroxyacyl-[acyl-carrier-protein] dehydratase: VU14_16755.
- Links Stearoyl-CoA and Oleoyl-CoA. Stearoyl-CoA + 2 Ferrocytochrome b5 + Oxygen + 2 H+ <=> Oleoyl-CoA + 2 Ferricytochrome b5 + 2 H2O (R02222, EC 1.14.19.1). Catalysed by stearoyl-CoA desaturase (Delta-9 desaturase): VU14_20665.

## Modules complete in this genome
- beta-Oxidation, acyl-CoA synthesis (M00086)
- Fatty acid biosynthesis, initiation (M00082)
- Fatty acid biosynthesis, elongation (M00083)
- beta-Oxidation (M00087)
